EMBL GEMs Mycobacterium avium subsp paratuberculosis K 10: Purine and Pyrimidine Biosynthesis
Organism: Mycobacterium avium subsp paratuberculosis K 10
20 reactions and 24 genes.
The model file names no subsystems; reactions are grouped by the subsystem or pathway that their identifiers have in BiGG, VMH, KEGG or MetaCyc, so a group may be only a fragment of its pathway.

1. Adenylosuccinate synthase, EC 6.3.4.4
   L-Aspartate + GTP + IMP -> N6-(1,2-Dicarboxyethyl)-AMP + GDP + 2 H+ + Phosphate  (cytosol)
   Genes: WP_003879254.1

2. Adenylsuccinate lyase, EC 4.3.2.2
   N6-(1,2-Dicarboxyethyl)-AMP <-> AMP + Fumarate  (cytosol)
   Genes: WP_010948908.1

3. Adenylosuccinate lyase, EC 4.3.2.2
   (S)-2-[5-Amino-1-(5-phospho-D-ribosyl)imidazole-4-carboxamido]succinate <-> 5-Amino-1-(5-Phospho-D-ribosyl)imidazole-4-carboxamide + Fumarate  (cytosol)
   Genes: WP_010948908.1

4. Phosphoribosylaminoimidazolecarboxamide formyltransferase, EC 2.1.2.3
   10-Formyltetrahydrofolate + 5-Amino-1-(5-Phospho-D-ribosyl)imidazole-4-carboxamide <-> 5-Formamido-1-(5-phospho-D-ribosyl)imidazole-4-carboxamide + 5,6,7,8-Tetrahydrofolate  (cytosol)
   Genes: WP_040963270.1

5. IMP cyclohydrolase, EC 3.5.4.10
   H2O + IMP <-> 5-Formamido-1-(5-phospho-D-ribosyl)imidazole-4-carboxamide  (cytosol)
   Genes: WP_040963270.1

6. Phosphoribosylglycinamide formyltransferase, EC 2.1.2.2
   10-Formyltetrahydrofolate + N1-(5-Phospho-D-ribosyl)glycinamide <-> N2-Formyl-N1-(5-phospho-D-ribosyl)glycinamide + H+ + 5,6,7,8-Tetrahydrofolate  (cytosol)
   Genes: WP_003872825.1 or WP_003873840.1

7. Phosphoribosylformylglycinamidine synthase, EC 6.3.5.3
   ATP + N2-Formyl-N1-(5-phospho-D-ribosyl)glycinamide + L-Glutamine + H2O -> ADP + 2-(Formamido)-N1-(5-phospho-D-ribosyl)acetamidine + L-Glutamate + H+ + Phosphate  (cytosol)
   Genes: WP_003875787.1 and WP_010948916.1

8. Phosphoribosylaminoimidazole synthase, EC 6.3.3.1
   ATP + 2-(Formamido)-N1-(5-phospho-D-ribosyl)acetamidine -> ADP + 5-amino-1-(5-phospho-D-ribosyl)imidazole + 2 H+ + Phosphate  (cytosol)
   Genes: WP_003877203.1

9. Aspartate carbamoyltransferase, EC 2.1.3.2
   L-Aspartate + Carbamoyl phosphate -> N-Carbamoyl-L-aspartate + H+ + Phosphate  (cytosol)
   Genes: WP_003872564.1

10. Dihydroorotase, EC 3.5.2.3
   (S)-Dihydroorotate + H2O <-> N-Carbamoyl-L-aspartate + H+  (cytosol)
   Genes: WP_003872563.1

11. CTP synthase (glutamine), EC 6.3.4.2
   ATP + L-Glutamine + H2O + UTP -> ADP + CTP + L-Glutamate + 2 H+ + Phosphate  (cytosol)
   Genes: WP_003876320.1

12. Dihydoorotic acid dehydrogenase (quinone8)
   (S)-Dihydroorotate + Ubiquinone-8 -> Orotate + Ubiquinol-8  (cytosol)
   Genes: WP_003878105.1

13. Orotate phosphoribosyltransferase, EC 2.4.2.10
   Orotidine 5'-phosphate + Diphosphate <-> Orotate + 5-Phospho-alpha-D-ribose 1-diphosphate  (cytosol)
   Genes: WP_003879246.1

14. Glutamine phosphoribosyldiphosphate amidotransferase, EC 2.4.2.14
   L-Glutamine + H2O + 5-Phospho-alpha-D-ribose 1-diphosphate -> L-Glutamate + Diphosphate + 5-Phospho-beta-D-ribosylamine  (cytosol)
   Genes: WP_003872711.1 or WP_003876208.1 or WP_085978605.1

15. Phosphoribosylglycinamide synthase, EC 6.3.4.13
   ATP + Glycine + 5-Phospho-beta-D-ribosylamine <-> ADP + N1-(5-Phospho-D-ribosyl)glycinamide + H+ + Phosphate  (cytosol)
   Genes: WP_003877184.1

16. Dihydroorotic acid (menaquinone-8)
   (S)-Dihydroorotate + Menaquinone 8 -> Menaquinol 8 + Orotate  (cytosol)
   Genes: WP_003878105.1

17. IMP dehydrogenase, EC 1.1.1.205
   H2O + IMP + NAD+ -> H+ + NADH + Xanthosine 5'-phosphate  (cytosol)
   Genes: WP_003875911.1 or (WP_003874394.1 and WP_003876521.1 and WP_003879524.1)

18. GMP synthase, EC 6.3.5.2
   ATP + L-Glutamine + H2O + Xanthosine 5'-phosphate -> AMP + L-Glutamate + GMP + 2 H+ + Diphosphate  (cytosol)
   Genes: WP_003879026.1

19. Orotidine-5'-phosphate decarboxylase, EC 4.1.1.23
   H+ + Orotidine 5'-phosphate -> CO2 + UMP  (cytosol)
   Genes: WP_003872559.1

20. Phosphoribosylaminoimidazolesuccinocarboxamide synthase, EC 6.3.2.6
   5-amino-1-(5-phospho-D-ribosyl)imidazole-4-carboxylate + L-Aspartate + ATP -> (S)-2-[5-Amino-1-(5-phospho-D-ribosyl)imidazole-4-carboxamido]succinate + ADP + H+ + Phosphate  (cytosol)
   Genes: WP_003875776.1

Genes: WP_010948908.1, WP_003879254.1, WP_040963270.1, WP_003872564.1, WP_003876320.1, WP_003878105.1, WP_003872563.1, WP_003872825.1, WP_003873840.1, WP_003872711.1, WP_003876208.1, WP_085978605.1, WP_003879026.1, WP_003875911.1, WP_003874394.1, WP_003876521.1, WP_003879524.1, WP_003872559.1, WP_003879246.1, WP_003877184.1, WP_003877203.1, WP_003875776.1, WP_003875787.1, WP_010948916.1